A KEGG organism pathway
Organism: Pseudarthrobacter sp. So.54 (Prokaryotes > Bacteria > Actinomycetota > Pseudarthrobacter)
Genes are placed on KEGG's reference pathway by orthology. The organism may not use every step.
Only part of this genome's gene assignments is listed here.

Reactions:
* Sarcosine => Glycine. Sarcosine + H2O + Oxygen <=> Glycine + Formaldehyde + Hydrogen peroxide (R00610, EC 1.5.3.1). Catalysed by sarcosine oxidase, subunit delta: ACOM2C_01815.
* Sarcosine => Glycine. Sarcosine + Tetrahydrofolate + Oxygen <=> Glycine + 5,10-Methylenetetrahydrofolate + Hydrogen peroxide (R12967, EC 1.5.3.24). Catalysed by sarcosine oxidase, subunit delta: ACOM2C_01815.
* Glycine <=> L-Serine. 5,10-Methylenetetrahydrofolate + Glycine + H2O <=> Tetrahydrofolate + L-Serine (R00945, EC 2.1.2.1). Catalysed by glycine hydroxymethyltransferase: glyA (ACOM2C_01825).
* Dihydrolipoylprotein => Lipoylprotein. Dihydrolipoylprotein + NAD+ <=> Lipoylprotein + NADH + H+ (R03815, EC 1.8.1.4). Catalysed by dihydrolipoyl dehydrogenase: lpdA (ACOM2C_00570).
* Creatine => Sarcosine. Creatine + H2O <=> Sarcosine + Urea (R01566, EC 3.5.3.3). Catalysed by creatinase: ACOM2C_01835.
* L-Serine => L-Tryptophan. L-Serine + Indoleglycerol phosphate <=> L-Tryptophan + D-Glyceraldehyde 3-phosphate + H2O (R02722, EC 4.2.1.20). Catalysed by tryptophan synthase alpha chain: trpA (ACOM2C_00990).

Other genes on the map:
* gcvH (ACOM2C_00190): glycine cleavage system H protein [K02437]
* gcvH (ACOM2C_15965): glycine cleavage system H protein [K02437]

This pathway is Glycine, serine and threonine metabolism - Pseudarthrobacter sp. So.54.
KEGG pathway psso00260
Class: Metabolism > Amino acid metabolism

Serine is derived from 3-phospho-D-glycerate, an intermediate of glycolysis, and glycine is derived from serine. Threonine is an essential amino acid, which animals cannot synthesize. In bacteria and plants, threonine is derived from aspartate.
